A KEGG organism pathway
Organism: Nocardia arthritidis (Prokaryotes > Bacteria > Actinomycetota > Nocardia)
The steps and any description are KEGG's general ones. This genome's genes are matched to them by orthology.
Only part of this genome's gene assignments is listed here.

Reaction sequence 1:
1. D-Fructose 6-phosphate => D-Glucosamine 6-phosphate. L-Glutamine + D-Fructose 6-phosphate <=> L-Glutamate + D-Glucosamine 6-phosphate (R00768, EC 2.6.1.16). Catalysed by glutamine---fructose-6-phosphate transaminase (isomerizing): glmS (F5544_05845), F5544_23515.
2. D-Glucosamine 6-phosphate => alpha-D-Glucosamine 1-phosphate. alpha-D-Glucosamine 1-phosphate <=> D-Glucosamine 6-phosphate (R02060, EC 5.4.2.10). Catalysed by phosphoglucosamine mutase: F5544_05780.
3. alpha-D-Glucosamine 1-phosphate => N-Acetyl-alpha-D-glucosamine 1-phosphate. Acetyl-CoA + alpha-D-Glucosamine 1-phosphate <=> CoA + N-Acetyl-alpha-D-glucosamine 1-phosphate (R05332, EC 2.3.1.157). Catalysed by bifunctional UDP-N-acetylglucosamine pyrophosphorylase / glucosamine-1-phosphate N-acetyltransferase: glmU (F5544_39460).
4. N-Acetyl-alpha-D-glucosamine 1-phosphate => UDP-N-acetyl-alpha-D-glucosamine. UTP + N-Acetyl-alpha-D-glucosamine 1-phosphate <=> Diphosphate + UDP-N-acetyl-alpha-D-glucosamine (R00416, EC 2.7.7.23). Catalysed by bifunctional UDP-N-acetylglucosamine pyrophosphorylase / glucosamine-1-phosphate N-acetyltransferase: glmU.
5. UDP-N-acetyl-alpha-D-glucosamine => UDP-N-acetyl-3-(1-carboxyvinyl)-D-glucosamine. Phosphoenolpyruvate + UDP-N-acetyl-alpha-D-glucosamine <=> UDP-N-acetyl-3-(1-carboxyvinyl)-D-glucosamine + Orthophosphate (R00660, EC 2.5.1.7). Catalysed by UDP-N-acetylglucosamine 1-carboxyvinyltransferase: murA (F5544_07575).
6. UDP-N-acetyl-3-(1-carboxyvinyl)-D-glucosamine => UDP-N-acetylmuramate. UDP-N-acetylmuramate + NAD+ <=> UDP-N-acetyl-3-(1-carboxyvinyl)-D-glucosamine + NADH + H+ (R03191, EC 1.3.1.98). Catalysed by UDP-N-acetylmuramate dehydrogenase: F5544_41485. Alternatively: UDP-N-acetylmuramate + NADP+ <=> UDP-N-acetyl-3-(1-carboxyvinyl)-D-glucosamine + NADPH + H+ (R03192, EC 1.3.1.98). Catalysed by UDP-N-acetylmuramate dehydrogenase: F5544_41485.

Reaction sequence 2:
1. alpha-D-Glucose => alpha-D-Glucose 6-phosphate. ATP + alpha-D-Glucose <=> ADP + alpha-D-Glucose 6-phosphate (R01786, EC 2.7.1.2). Catalysed by glucokinase: F5544_14995, F5544_41455, F5544_41800. Alternatively: Polyphosphate + alpha-D-Glucose <=> Polyphosphate + alpha-D-Glucose 6-phosphate (R02189, EC 2.7.1.63). Catalysed by polyphosphate glucokinase: F5544_29445.
2. alpha-D-Glucose 6-phosphate => D-Glucose 1-phosphate. D-Glucose 1-phosphate <=> alpha-D-Glucose 6-phosphate (R00959, EC 5.4.2.2). Catalysed by phosphoglucomutase: F5544_35785.
3. D-Glucose 1-phosphate => UDP-glucose. UTP + D-Glucose 1-phosphate <=> Diphosphate + UDP-glucose (R00289, EC 2.7.7.9). Catalysed by UTP--glucose-1-phosphate uridylyltransferase: F5544_15380, F5544_31265, F5544_40010.

Reaction sequence 3:
1. D-Glucose 1-phosphate => dTDP-glucose. dTTP + D-Glucose 1-phosphate <=> Diphosphate + dTDP-glucose (R02328, EC 2.7.7.24). Catalysed by glucose-1-phosphate thymidylyltransferase: rfbA (F5544_00975).
2. dTDP-glucose => dTDP-4-oxo-6-deoxy-D-glucose. dTDP-glucose <=> dTDP-4-oxo-6-deoxy-D-glucose + H2O (R06513, EC 4.2.1.46). Catalysed by dTDP-glucose 4,6-dehydratase: rfbB (F5544_00995).
3. dTDP-4-oxo-6-deoxy-D-glucose <=> dTDP-4-dehydro-beta-L-rhamnose (R06514, EC 5.1.3.13). Catalysed by dTDP-4-dehydrorhamnose 3,5-epimerase: F5544_00970, rfbC (F5544_01075).
4. dTDP-4-dehydro-beta-L-rhamnose => dTDP-L-rhamnose. dTDP-L-rhamnose + NADP+ <=> dTDP-4-dehydro-beta-L-rhamnose + NADPH + H+ (R02777, EC 1.1.1.133). Catalysed by dTDP-4-dehydrorhamnose reductase: rfbD (F5544_37180).

Reaction sequence 4:
1. D-Fructose 6-phosphate <=> D-Mannose 6-phosphate. D-Mannose 6-phosphate <=> D-Fructose 6-phosphate (R00772, EC 5.3.1.8). Catalysed by mannose-6-phosphate isomerase: F5544_30355, F5544_30415, manA (F5544_37105).
2. D-Mannose 6-phosphate <=> D-Mannose 1-phosphate (R01818, EC 5.4.2.8). Catalysed by phosphomannomutase: F5544_06515, F5544_37095.
3. D-Mannose 1-phosphate => GDP-mannose. GTP + D-Mannose 1-phosphate <=> Diphosphate + GDP-mannose (R00885, EC 2.7.7.13). Catalysed by mannose-1-phosphate guanylyltransferase: F5544_37190.

Reaction sequence 5:
1. UDP-glucose <=> UDP-alpha-D-galactose (R00291, EC 5.1.3.2). Catalysed by UDP-glucose 4-epimerase: F5544_10275, F5544_10745, F5544_10895, galE (F5544_29685), F5544_38715, F5544_41350.
2. UDP-alpha-D-galactose <=> UDP-alpha-D-galactofuranose (R00505, EC 5.4.99.9). Catalysed by UDP-galactopyranose mutase: glf (F5544_00785).

Further reactions:
- dTDP-3,4-dioxo-2,6-dideoxy-D-glucose => dTDP-4-oxo-2,6-dideoxy-D-glucose. dTDP-3,4-dioxo-2,6-dideoxy-D-glucose + NADPH + H+ <=> dTDP-4-oxo-2,6-dideoxy-D-glucose + NADP+ (R05526, EC 1.1.1.384). Catalysed by dTDP-3,4-didehydro-2,6-dideoxy-alpha-D-glucose 3-reductase: F5544_10985.
- UDP-N-acetyl-alpha-D-glucosamine => UDP-N-acetyl-2-amino-2-deoxy-D-glucuronate. UDP-N-acetyl-alpha-D-glucosamine + 2 NAD+ + H2O <=> UDP-N-acetyl-2-amino-2-deoxy-D-glucuronate + 2 NADH + 2 H+ (R00421, EC 1.1.1.136). Catalysed by UDP-N-acetyl-D-glucosamine dehydrogenase: F5544_32045.
- GDP-mannose => GDP-4-dehydro-6-deoxy-D-mannose. GDP-mannose <=> GDP-4-dehydro-6-deoxy-D-mannose + H2O (R00888, EC 4.2.1.47). Catalysed by GDPmannose 4,6-dehydratase: F5544_22540, gmd (F5544_22550).
- 1,6-Anhydro-N-acetyl-beta-muramate => N-Acetylmuramic acid 6-phosphate. ATP + 1,6-Anhydro-N-acetyl-beta-muramate + H2O <=> ADP + N-Acetylmuramic acid 6-phosphate (R12755, EC 2.7.1.170). Catalysed by anhydro-N-acetylmuramic acid kinase: F5544_35765.
- dTDP-4-oxo-6-deoxy-D-glucose => dTDP-4-amino-4,6-dideoxy-D-galactose. dTDP-4-amino-4,6-dideoxy-D-galactose + 2-Oxoglutarate <=> dTDP-4-oxo-6-deoxy-D-glucose + L-Glutamate (R04438, EC 2.6.1.59). Catalysed by dTDP-4-amino-4,6-dideoxygalactose transaminase: rffA (F5544_16865).
- UDP-glucose => UDP-glucuronate. UDP-glucose + H2O + 2 NAD+ <=> UDP-glucuronate + 2 NADH + 2 H+ (R00286, EC 1.1.1.22). Catalysed by UDPglucose 6-dehydrogenase: F5544_43030.
- alpha-D-Galactose => alpha-D-Galactose 1-phosphate. ATP + alpha-D-Galactose <=> ADP + alpha-D-Galactose 1-phosphate (R01092, EC 2.7.1.6). Catalysed by galactokinase: galK (F5544_36275).
- D-Glucose 1-phosphate => ADP-glucose. ATP + D-Glucose 1-phosphate <=> Diphosphate + ADP-glucose (R00948, EC 2.7.7.27). Catalysed by glucose-1-phosphate adenylyltransferase: glgC (F5544_37675).
- dTDP-6-deoxy-beta-L-talose <=> dTDP-L-rhamnose (R10279, EC 5.1.3.25). Catalysed by dTDP-L-rhamnose 4-epimerase: F5544_05610, F5544_13275.
- alpha-D-Glucose 6-phosphate <=> D-Fructose 6-phosphate (R13199, EC 5.3.1.9). Catalysed by glucose-6-phosphate isomerase: F5544_40240.
- UDP-L-arabinose <=> UDP-L-arabinofuranose (R09009, EC 5.4.99.9). Catalysed by UDP-galactopyranose mutase: glf.
- D-Fructose => D-Fructose 6-phosphate. ATP + D-Fructose <=> ADP + D-Fructose 6-phosphate (R00760, EC 2.7.1.4). Catalysed by fructokinase: F5544_21340.

The pathway described above: Biosynthesis of nucleotide sugars - Nocardia arthritidis
KEGG pathway nah01250
Class: Pathway map

Modules complete in this genome:
- UDP-Glc biosynthesis, Glc => UDP-Glc (M00549)
- dTDP-L-Rha biosynthesis, Glc-1P => dTDP-L-Rha (M00793)
- UDP-GlcNAc biosynthesis, prokaryotes, Fru-6P => UDP-GlcNAc (M00909)
- UDP-MurNAc biosynthesis, Fru-6P => UDP-MurNAc (M00995)
- UDP-Galf biosynthesis, UDP-Glc => UDP-Galf (M01004)
- GDP-Man biosynthesis, Fru-6P => GDP-Man (M01000)
